One subsystem of blankName (saracardoso/Metabolic_Models), a genome-scale metabolic model of Homo sapiens: 32 reactions and 31 genes.

1. MAR03986
   2 chitin-component + H2O => chitobiose  (extracellular)
   Genes: CHIT1 or CHIA
   Evidence: PMID 17267599 Closed in the default model.

2. MAR03988, EC 3.2.1.52
   chitobiose + H2O => 2 N-acetylglucosamine  (lysosome)
   Genes: HEXB or HEXD or HEXA
   Evidence: PMID 10481922, 2423070, 6219664, 758959

3. MAR04124, EC 4.1.1.35
   H+ + UDP-glucuronate => CO2 + UDP-xylose  (endoplasmic reticulum)
   Genes: UXS1
   Evidence: PMID 11877387

4. MAR04494, EC 2.7.1.1
   ATP + glucosamine => ADP + glucosamine-6-phosphate + H+  (cytosol)
   Genes: GCK or HKDC1 or HK1 or HK2 or HK3
   Evidence: PMID 16906315, 7061426, 7150652, 8717435 Closed in the default model.

5. MAR04299, EC 3.5.99.6
   glucosamine-6-phosphate + H2O => fructose-6-phosphate + H+ + NH3  (cytosol)
   Genes: GNPDA1 or GNPDA2
   Evidence: PMID 10481053, 12965206, 14484386, 7577655 Closed in the default model.

6. MAR04300, EC 2.6.1.16
   fructose-6-phosphate + glutamine => glucosamine-6-phosphate + glutamate  (cytosol)
   Genes: GFPT2 or GFPT1
   Evidence: PMID 10806197, 1247594 Closed in the default model.

7. MAR04628, EC 2.3.1.4
   acetyl-CoA + glucosamine-6-phosphate => CoA + H+ + N-acetylglucosamine-6-phosphate  (cytosol)
   Genes: GNPNAT1
   Evidence: PMID 10777580, 13428743, 2390284

8. MAR04629, EC 3.5.1.25
   H2O + N-acetylglucosamine-6-phosphate => acetate + glucosamine-6-phosphate  (cytosol)
   Genes: AMDHD2 or CEMP1 Closed in the default model.

9. MAR04631, EC 5.4.2.3
   N-acetylglucosamine-6-phosphate => N-acetylglucosamine-1-phosphate  (cytosol)
   Genes: PGM3
   Evidence: PMID 11004509, 1149741

10. MAR04158, EC 2.7.7.23
   H+ + N-acetylglucosamine-1-phosphate + UTP => PPi + UDP-N-acetylglucosamine  (cytosol)
   Genes: UAP1 or UAP1L1
   Evidence: PMID 6303311

11. MAR04159, EC 5.1.3.7
   UDP-N-acetyl-D-galactosamine <=> UDP-N-acetylglucosamine  (cytosol)
   Genes: GALE
   Evidence: PMID 11841944, 2820646, 656081

12. MAR04526, EC 5.1.3.14
   H2O + UDP-N-acetylglucosamine => H+ + N-acetyl-D-mannosamine + UDP  (cytosol)
   Genes: GNE
   Evidence: PMID 10431835, 15748884, 3740419, 4337336, 5063602, 5417402, 9305887, 9305888

13. MAR04527, EC 5.1.3.8
   N-acetyl-D-mannosamine <=> N-acetylglucosamine  (cytosol)
   Genes: RENBP
   Evidence: PMID 10502668, 11098137, 3977862, 3995085, 6303311, 9990133

14. MAR04524, EC 2.7.1.59
   ATP + N-acetylglucosamine => ADP + H+ + N-acetylglucosamine-6-phosphate  (cytosol)
   Genes: NAGK
   Evidence: PMID 10824116, 9523722

15. MAR04528, EC 2.7.1.60
   ATP + N-acetyl-D-mannosamine => ADP + H+ + N-acetylmannosamine-6-phosphate  (cytosol)
   Genes: GNE
   Evidence: PMID 10431835, 6303311

16. MAR04529, EC 2.5.1.56, 2.5.1.57
   H2O + N-acetylmannosamine-6-phosphate + PEP => N-acetylneuraminate-9-phosphate + Pi  (cytosol)
   Genes: NANS
   Evidence: PMID 10749855, 11886839, 3977862, 6093772

17. MAR04530, EC 3.1.3.29
   H2O + N-acetylneuraminate-9-phosphate => N-acetylneuraminate + Pi  (cytosol)
   Genes: NANP
   Evidence: PMID 16237198, 6093772, 6651781

18. MAR04531, EC 1.14.18.2
   H+ + N-acetylneuraminate + NADH + O2 => H2O + NAD+ + neungc  (cytosol)
   Evidence: PMID 11522391, 12192086

19. MAR04532, EC 2.7.7.43
   CMP-neuNGc + PPi <=> CTP + neungc  (cytosol)
   Genes: CMAS
   Evidence: PMID 1577759, 422125, 4288894, 4803836, 9689047

20. MAR08377, EC 2.7.7.43
   CTP + N-acetylneuraminate => CMP-N-acetylneuraminate + PPi  (cytosol)
   Genes: CMAS

21. MAR08373
   N-acetyl-D-mannosamine + pyruvate <=> N-acetylneuraminate  (cytosol)
   Genes: NPL

22. MAR04525, EC 5.1.3.14
   H2O + UDP-N-acetylglucosamine => H+ + N-acetyl-D-mannosamine + UDP  (endoplasmic reticulum)
   Genes: GNE
   Evidence: PMID 10431835, 15748884, 3740419, 4337336, 5063602, 5417402, 9305887, 9305888

23. MAR04533, EC 1.14.18.2
   CMP-neuNGc + H2O + NAD+ => CMP-N-acetylneuraminate + H+ + NADH + O2  (cytosol)
   Evidence: PMID 11211935, 2249689, 8112313 Closed in the default model.

24. MAR04534, EC 1.14.18.2
   CMP-neuNGc + H2O + NADP+ => CMP-N-acetylneuraminate + H+ + NADPH + O2  (cytosol)
   Evidence: PMID 10052592, 1964451, 2249689

25. MAR04536, EC 2.7.7.43
   CMP-N-acetylneuraminate + PPi <=> CTP + N-acetylneuraminate  (nucleus)
   Genes: CMAS
   Evidence: PMID 6084482, 9689047

26. MAR08366
   ATP + N-acetylgalactosamine => ADP + H+ + N-acetylgalactosamine-1-phosphate  (cytosol) Closed in the default model.

27. MAR08368
   H+ + N-acetylgalactosamine-1-phosphate + UTP => PPi + UDP-N-acetyl-D-galactosamine  (cytosol) Closed in the default model.

28. MAR08367
   ITP + N-acetylgalactosamine => H+ + IDP + N-acetylgalactosamine-1-phosphate  (cytosol) Closed in the default model.

29. MAR08371
   H2O + mannose-6-phosphate + PEP => 3-deoxy-D-glycero-D-galacto-2-nonulosonic acid-9-phosphate + Pi  (cytosol)
   Genes: NANS

30. MAR08372
   3-deoxy-D-glycero-D-galacto-2-nonulosonic acid-9-phosphate + H2O => 3-deoxy-D-glycero-D-galacto-2-nonulosonic acid + Pi  (cytosol)

31. MAR08375, EC 3.2.1.14
   chitin-component + H2O => N-acetylglucosamine  (cytosol)
   Genes: MANSC1 or CHI3L1 or CHIT1 or CHIA Closed in the default model.

32. MAR08376, EC 3.2.1.14
   chitin-component + H2O => N-acetylglucosamine  (extracellular)
   Genes: CHIA Closed in the default model.

Genes: CHIT1, CHIA, HEXB, HEXD, HEXA, UXS1, UAP1, UAP1L1, GALE, GNPDA1, GNPDA2, GFPT2, GFPT1, GCK, HKDC1, HK1, HK2, HK3, NAGK, GNE, RENBP, NANS, NANP, CMAS, GNPNAT1, AMDHD2, CEMP1, PGM3, NPL, MANSC1, CHI3L1

Subsystem: Amino sugar and nucleotide sugar metabolism